Alternate Carbon and Nitrogen source, D Amino acids Metabolism in an organism or community that the file does not name
Subsystem of 947_or_mb1_mdr_rdr_dp_mb2_lib_bz_fix (JorgeAEP/JorgeEspejel_MasterThesis), a genome-scale metabolic model of an organism or community that the file does not name. It holds 6 reactions and 2 genes.
The model file names no subsystems; reactions are grouped by the subsystem or pathway that their identifiers have in BiGG, VMH, KEGG or MetaCyc, so a group may be only a fragment of its pathway.

reaction | equation | compartment | EC | gene rule | PMID
DAAD2: D Amino acid dehydrogenase  arg D | Flavin adenine dinucleotide oxidized + H2O + D-Arginine -> Flavin adenine dinucleotide reduced + Ammonium + 2-Oxoarginine | cytosol | - | BCAAOG_00587 or BCAAOG_00642 | -
DAAD4: D Amino acid dehydrogenase  D met | Flavin adenine dinucleotide oxidized + H2O + D-Methionine -> Flavin adenine dinucleotide reduced + Ammonium + 2-keto-4-methylthiobutyrate | cytosol | - | BCAAOG_00587 or BCAAOG_00642 | -
DAAD5: D Amino acid dehydrogenase  orn D | Flavin adenine dinucleotide oxidized + H2O + D-Ornithine -> Flavin adenine dinucleotide reduced + Ammonium + 5-Amino-2-oxopentanoate | cytosol | - | BCAAOG_00587 or BCAAOG_00642 | -
DAAD7: D Amino acid dehydrogenase  pro D | Flavin adenine dinucleotide oxidized + D-Proline -> Flavin adenine dinucleotide reduced + H+ + 1-Pyrroline-2-carboxylate | cytosol | - | BCAAOG_00587 or BCAAOG_00642 | -
1P2CBXLR: Delta1 piperideine 2 carboxylate reductase | 1-Pyrroline-2-carboxylate + 2 H+ + Nicotinamide adenine dinucleotide phosphate - reduced -> Nicotinamide adenine dinucleotide phosphate + L-Proline | cytosol | - | - | -
DAAD8: D Amino acid dehydrogenase  ser D | Flavin adenine dinucleotide oxidized + H2O + D-Serine -> Flavin adenine dinucleotide reduced + Hydroxypyruvate + Ammonium | cytosol | - | BCAAOG_00587 | -

Genes: BCAAOG_00587, BCAAOG_00642